A KEGG organism pathway
Organism: Dehalococcoides mccartyi CG5 (Prokaryotes > Bacteria > Chloroflexota > Dehalococcoides)
Genes are placed on KEGG's reference pathway by orthology. The organism may not use every step.

Reaction sequence 1 (genes listed for only part of it):
(1) GTP => Formamidopyrimidine nucleoside triphosphate. GTP + H2O <=> Formamidopyrimidine nucleoside triphosphate (R00428, EC 3.5.4.16). Catalysed by GTP cyclohydrolase IA: X794_05010.
(2) Formamidopyrimidine nucleoside triphosphate => 2,5-Diaminopyrimidine nucleoside triphosphate. Formamidopyrimidine nucleoside triphosphate + H2O <=> 2,5-Diaminopyrimidine nucleoside triphosphate + Formate (R05046, EC 3.5.4.16). Catalysed by GTP cyclohydrolase IA: X794_05010.
(3) 2,5-Diaminopyrimidine nucleoside triphosphate <=> 2,5-Diamino-6-(5'-triphosphoryl-3',4'-trihydroxy-2'-oxopentyl)-amino-4-oxopyrimidine (R05048, EC 3.5.4.16). Catalysed by GTP cyclohydrolase IA: X794_05010.
(4) 2,5-Diamino-6-(5'-triphosphoryl-3',4'-trihydroxy-2'-oxopentyl)-amino-4-oxopyrimidine => 7,8-Dihydroneopterin 3'-triphosphate. 7,8-Dihydroneopterin 3'-triphosphate + H2O <=> 2,5-Diamino-6-(5'-triphosphoryl-3',4'-trihydroxy-2'-oxopentyl)-amino-4-oxopyrimidine (R04639, EC 3.5.4.16). Catalysed by GTP cyclohydrolase IA: X794_05010.
(5) 7,8-Dihydroneopterin 3'-triphosphate => 6-Pyruvoyltetrahydropterin. 7,8-Dihydroneopterin 3'-triphosphate <=> 6-Pyruvoyltetrahydropterin + Triphosphate (R04286, EC 4.2.3.12). Catalysed by 6-pyruvoyltetrahydropterin/6-carboxytetrahydropterin synthase: X794_07285.
(6) 6-Pyruvoyltetrahydropterin => Tetrahydrobiopterin. Reaction R08208. No gene is listed for this step.

Further reactions:
  6-(Hydroxymethyl)-7,8-dihydropterin => 6-Hydroxymethyl-7,8-dihydropterin diphosphate. ATP + 6-(Hydroxymethyl)-7,8-dihydropterin <=> AMP + 6-Hydroxymethyl-7,8-dihydropterin diphosphate (R03503, EC 2.7.6.3). Catalysed by 2-amino-4-hydroxy-6-hydroxymethyldihydropteridine diphosphokinase: X794_07280.
  6-(Hydroxymethyl)-7,8-dihydropterin => Dihydropteroate. 6-(Hydroxymethyl)-7,8-dihydropterin + 4-Aminobenzoate <=> Dihydropteroate + H2O (R03066, EC 2.5.1.15). Catalysed by dihydropteroate synthase: X794_07275.
  6-Hydroxymethyl-7,8-dihydropterin diphosphate => Dihydropteroate. 6-Hydroxymethyl-7,8-dihydropterin diphosphate + 4-Aminobenzoate <=> Diphosphate + Dihydropteroate (R03067, EC 2.5.1.15). Catalysed by dihydropteroate synthase: X794_07275.
  Dihydropteroate => Dihydrofolate. ATP + Dihydropteroate + L-Glutamate <=> ADP + Orthophosphate + Dihydrofolate (R02237, EC 6.3.2.12, 6.3.2.17). Catalysed by dihydrofolate synthase / folylpolyglutamate synthase: X794_00075.
  GTP => 2,5-Diamino-6-(5-phospho-D-ribosylamino)pyrimidin-4(3H)-one. GTP + 4 H2O <=> Formate + 2,5-Diamino-6-(5-phospho-D-ribosylamino)pyrimidin-4(3H)-one + 2 Orthophosphate (R00425, EC 3.5.4.25). Catalysed by 3,4-dihydroxy 2-butanone 4-phosphate synthase / GTP cyclohydrolase II: X794_04935.
  7,8-Dihydroneopterin 3'-triphosphate => 6-Carboxy-5,6,7,8-tetrahydropterin. 7,8-Dihydroneopterin 3'-triphosphate + H2O <=> 6-Carboxy-5,6,7,8-tetrahydropterin + Acetaldehyde + Triphosphate (R09959, EC 4.1.2.50). Catalysed by 6-pyruvoyltetrahydropterin/6-carboxytetrahydropterin synthase: X794_07285.
  Tetrahydrofolate <=> THF-L-glutamate. ATP + Tetrahydrofolate + L-Glutamate <=> ADP + Orthophosphate + THF-L-glutamate (R00942, EC 6.3.2.17). Catalysed by dihydrofolate synthase / folylpolyglutamate synthase: X794_00075.
  Molybdoenzyme molybdenum cofactor => Guanylyl molybdenum cofactor. Molybdoenzyme molybdenum cofactor + GTP <=> Guanylyl molybdenum cofactor + Diphosphate (R11581, EC 2.7.7.77). Catalysed by molybdenum cofactor guanylyltransferase: X794_00450.
  THF-polyglutamate <=> THF-polyglutamate. ATP + THF-polyglutamate(n) + L-Glutamate <=> ADP + Orthophosphate + THF-polyglutamate(n+1) (R04241, EC 6.3.2.17). Catalysed by dihydrofolate synthase / folylpolyglutamate synthase: X794_00075.

Name of this pathway: Folate biosynthesis - Dehalococcoides mccartyi CG5
KEGG pathway dmz00790
Class: Metabolism > Metabolism of cofactors and vitamins
